alpha-Linolenic acid metabolism - Bacillus sp. LM 4-2
KEGG pathway balm00592
Organism: Bacillus sp. LM 4-2 (Prokaryotes > Bacteria > Bacilli > Bacillus)
Derived from the reference map by orthology, which does not show that the pathway is active here.
Class: Metabolism > Lipid metabolism

Reactions:
3-Oxo-OPC8-CoA => OPC6-CoA. OPC6-CoA + Acetyl-CoA <=> CoA + 3-Oxo-OPC8-CoA (R07891, EC 2.3.1.16). Catalysed by acetyl-CoA acyltransferase: BsLM_3284.
3-Oxo-OPC6-CoA => OPC4-CoA. OPC4-CoA + Acetyl-CoA <=> CoA + 3-Oxo-OPC6-CoA (R07895, EC 2.3.1.16). Catalysed by acetyl-CoA acyltransferase: BsLM_3284.
3-Oxo-OPC4-CoA => (+)-7-Isojasmonic acid CoA. (+)-7-Isojasmonic acid CoA + Acetyl-CoA <=> CoA + 3-Oxo-OPC4-CoA (R07899, EC 2.3.1.16). Catalysed by acetyl-CoA acyltransferase: BsLM_3284.
